One subsystem of AGORA 1.03 Mitsuokella multacida DSM 20544, a genome-scale metabolic model of Mitsuokella multacida DSM 20544: 18 reactions and 20 genes.

- Aminoacetaldehyde + H2O + NAD+ <-> Glycine + 2 H+ + NADH in the cytosol. aldehyde dehydrogenase (aminoacetaldehyde, nad[c]), encoded by 500635.8.peg.768.
- acetaldehyde + CoA + NAD+ <-> Acetyl-CoA + H+ + NADH in the cytosol. acetaldehyde dehydrogenase (acetylating) (EC 1.2.1.10), no gene assigned.
- Acetyl-CoA + Carboxybiotin-carboxyl-carrier protein -> Holocarboxylase (biotin covalent bound to Lys residue of apoC) + Malonyl-CoA in the cytosol. Acetyl-CoA:carbon-dioxide ligase (ADP-forming), encoded by 500635.8.peg.1623.
- Acetyl-CoA + CO2 + Reduced ferredoxin <-> CoA + Oxidized ferredoxin + H+ + pyruvate in the cytosol. Pyruvate-flavodoxin oxidoreductase (EC 1.2.7.-), encoded by 500635.8.peg.1165.
- (R)-lactate + NAD+ <-> H+ + NADH + pyruvate in the cytosol. D-Lactate Dehydrogenase (EC 1.1.1.28), encoded by 500635.8.peg.1615.
- CoA + pyruvate -> Acetyl-CoA + Formate in the cytosol. pyruvate formate lyase (EC 2.3.1.54), encoded by 500635.8.peg.291 and 500635.8.peg.292.
- Acetyl-CoA + phosphate <-> Acetyl phosphate + CoA in the cytosol. phosphotransacetylase (EC 2.3.1.8), no gene assigned.
- acetate + ATP <-> Acetyl phosphate + ADP in the cytosol. acetate kinase (EC 2.7.2.1, 2.7.2.15), no gene assigned.
- Acetyl phosphate + H2O -> acetate + H+ + phosphate in the cytosol. acylphosphatase (2) (EC 3.6.1.7), encoded by 500635.8.peg.921.
- D-Glyceraldehyde + H+ + NADH <-> Glycerol + NAD+ in the cytosol. alcohol dehydrogenase (glycerol) (EC 1.1.1.21, 1.1.1.72), encoded by 500635.8.peg.1698 or 500635.8.peg.770 or (500635.8.peg.795 and 500635.8.peg.796).
- butanol + NAD+ <-> Butanal + H+ + NADH in the cytosol. alcohol dehydrogenase (butanol) (EC 1.1.1, 1.1.1.-), encoded by 500635.8.peg.1683 or 500635.8.peg.1701 or 500635.8.peg.2184.
- glycerone + Phosphoenolpyruvate -> Dihydroxyacetone phosphate + pyruvate in the cytosol. Dihydroxyacetone phosphotransferase (EC 2.7.1.121), encoded by 500635.8.peg.1588 or 500635.8.peg.1588 or 500635.8.peg.362.
- Dihydroxyacetone phosphate -> methylglyoxal + phosphate in the cytosol. Methylglyoxal Synthase (EC 4.2.3.3), encoded by 500635.8.peg.1176.
- Reduced glutathione + methylglyoxal -> (R)-S-lactoylglutathionate(1-) in the cytosol. Lactoylglutathione Lyase (EC 4.4.1.5), encoded by 500635.8.peg.853.
- 2 Ferricytochrome c + (R)-lactate -> 2 Ferrocytochrome C + 2 H+ + pyruvate in the cytosol. D-Lactate dehydrogenase irreversible, encoded by 500635.8.peg.1615.
- H2O + (S)-lactaldehyde + NAD+ -> 2 H+ + (S)-lactate + NADH in the cytosol. Lactaldehyde Dehydrogenase (EC 1.2.1.22), encoded by 500635.8.peg.2052.
- (R)-lactate + Ubiquinone-8 -> pyruvate + Ubiquinol-8 in the cytosol. D-lactate dehydrogenase, encoded by 500635.8.peg.1615.
- (S)-malate(2-) + NADP+ -> CO2 + NADPH + pyruvate in the cytosol. Malic Enzyme (NADP) (EC 1.1.1.40), encoded by 500635.8.peg.558.

Subsystem: Pyruvate metabolism